Citric Acid Cycle in Escherichia coli (genome 562.63041)
Subsystem of BiGGr 562_63041, a genome-scale metabolic model of Escherichia coli (genome 562.63041). It holds 12 reactions and 21 genes.
The model file names no subsystems; reactions are grouped by the subsystem or pathway that their identifiers have in BiGG, VMH, KEGG or MetaCyc, so a group may be only a fragment of its pathway.

reaction | equation | compartment | EC | gene rule | PMID
fumarate reductase | 2-demethylmenaquinol-8 + fumarate(2-) -> 2-demethylmenaquinone-8 + succinate(2-) | cytosol | 1.3.99.1 | AOPENELP_04030 and AOPENELP_04031 and AOPENELP_04029 and AOPENELP_04028 | -
succinyl-CoA synthetase (ADP-forming) | ATP(4-) + coenzyme A(4-) + succinate(2-) <-> ADP(3-) + phosphate + succinyl-CoA(5-) | cytosol | 6.2.1.5 | AOPENELP_03079 and AOPENELP_03080 | -
fumarase | fumarate(2-) + H2O <-> (S)-malate(2-) | cytosol | 4.2.1.2 | AOPENELP_02167 or AOPENELP_04063 or AOPENELP_02168 | -
Malate dehydrogenase (menaquinone 8 as acceptor) | (S)-malate(2-) + menaquinone-8 -> menaquinol-8 + oxaloacetate(2-) | cytosol | - | AOPENELP_01553 | -
fumarate reductase | fumarate(2-) + menaquinol-8 -> menaquinone-8 + succinate(2-) | cytosol | - | AOPENELP_04030 and AOPENELP_04031 and AOPENELP_04029 and AOPENELP_04028 | -
citrate synthase | acetyl-CoA(4-) + H2O + oxaloacetate(2-) -> citrate(3-) + coenzyme A(4-) + hydron | cytosol | 2.3.3.1, 2.3.3.16, 2.3.3.3 | AOPENELP_03088 | -
Citrate lyase | citrate(3-) -> acetate + oxaloacetate(2-) | cytosol | 4.1.3.6 | AOPENELP_03185 and AOPENELP_03182 and AOPENELP_03183 and AOPENELP_03184 | -
2-Oxogluterate dehydrogenase | 2-oxoglutarate(2-) + coenzyme A(4-) + NAD(1-) -> CO2 + NADH(2-) + succinyl-CoA(5-) | cytosol | 1.2.1.52, 1.2.4.2, 1.8.1.4 | AOPENELP_03081 and AOPENELP_03614 and AOPENELP_03082 | -
Malate dehydrogenase (ubiquinone 8 as acceptor) | (S)-malate(2-) + ubiquinone-8 -> oxaloacetate(2-) + ubiquinol-8 | cytosol | - | AOPENELP_01553 | -
malate oxidase | (S)-malate(2-) + dioxygen -> hydrogen peroxide + oxaloacetate(2-) | cytosol | 1.1.5.4 | - | -
aconitase (half-reaction B, Isocitrate hydro-lyase) | cis-aconitate(3-) + H2O <-> isocitrate(3-) | cytosol | 4.2.1.3 | AOPENELP_03612 or AOPENELP_02471 | -
isocitrate dehydrogenase (NADP) | isocitrate(3-) + NADP(3-) <-> 2-oxoglutarate(2-) + CO2 + NADPH(4-) | cytosol | 1.1.1.42 | AOPENELP_02592 | -